Lactobacillus rhamnosus strain Lrh46 (Tjmoutinho/Lactobacillus): Vitamin B6 metabolism
Organism: Lacticaseibacillus rhamnosus
6 reactions and 4 genes.
The model file names no subsystems; reactions are grouped by the subsystem or pathway that their identifiers have in BiGG, VMH, KEGG or MetaCyc, so a group may be only a fragment of its pathway.

1. D-erythrose 4-phosphate:NAD+ oxidoreductase, EC 1.2.1.72
   H2O + NAD + D-Erythrose4-phosphate → NADH + 2 H+ + 4-Phosphoerythronate  (cytosol)
   Genes: 47715_._281_._peg_._1490

2. ATP:pyridoxal 5'-phosphotransferase, EC 2.7.1.35
   ATP + Pyridoxal ⇌ ADP + Pyridoxal phosphate + H+  (cytosol)
   Genes: 47715_._281_._peg_._2676 or 47715_._281_._peg_._911

3. O-Phospho-4-hydroxy-L-threonine phospho-lyase (adding water), EC 4.2.3.1
   H2O + 4-(Phosphonooxy)-threonine → Phosphate + 4-Hydroxy-L-threonine  (cytosol)
   Genes: 47715_._281_._peg_._910

4. ATP:pyridoxine 5'-phosphotransferase, EC 2.7.1.-, 2.7.1.35
   ATP + Pyridoxol ⇌ ADP + H+ + Pyridoxine phosphate  (cytosol)
   Genes: 47715_._281_._peg_._2676 or 47715_._281_._peg_._911

5. ATP:pyridoxal 5'-phosphotransferase, EC 2.7.1.35
   ATP + PM ⇌ ADP + H+ + Pyridoxamine phosphate  (cytosol)
   Genes: 47715_._281_._peg_._2676 or 47715_._281_._peg_._911

6. Pyridoxal 5-phosphate synthase
   L-Glutamine + Glyceraldehyde3-phosphate + D-Ribulose5-phosphate → 3 H2O + Phosphate + Pyridoxal phosphate + L-Glutamate + H+  (cytosol)

Genes: 47715_._281_._peg_._1490, 47715_._281_._peg_._2676, 47715_._281_._peg_._911, 47715_._281_._peg_._910